One subsystem of AGORA2 Enterococcus faecalis B2488, a genome-scale metabolic model of Enterococcus faecalis B2488, version 2.01: 11 reactions and 9 genes.

1. NAD Kinase, EC 2.7.1.23
   ATP + NAD+ => ADP + H+ + NADP+  (cytosol)
   Genes: S9W_RS16665

2. NAD kinase (dTTP), EC 2.7.1.23
   dTTP + NAD+ => dTDP + H+ + NADP+  (cytosol)
   Genes: S9W_RS16665

3. NADH peroxidase
   Hydrogen peroxide + H+ + NADH => 2 H2O + NAD+  (cytosol)
   Genes: S9W_RS13555

4. Purine-Nucleoside Phosphorylase, EC 2.4.2.-, 2.4.2.1
   phosphate + N-Ribosylnicotinamide <=> H+ + Nicotinamide + alpha-D-Ribose 1-phosphate  (cytosol)
   Genes: (S9W_RS04965 or S9W_RS04970) or S9W_RS04965

5. nicotinamidase, EC 3.5.1.19
   H2O + Nicotinamide => Nicotinate + Ammonium  (cytosol)
   Genes: S9W_RS18950

6. NAPRTase, EC 2.4.2.11
   H+ + Nicotinate + 5-Phospho-alpha-D-ribose 1-diphosphate => Nicotinate D-ribonucleotide + Diphosphate  (cytosol)
   Genes: S9W_RS16465

7. Nicotinate-Nucleotide Adenylyltransferase, EC 2.7.7.1, 2.7.7.18
   ATP + H+ + Nicotinate D-ribonucleotide => Deamino-NAD+ + Diphosphate  (cytosol)
   Genes: 1157357.3.2640_4.peg

8. NAD synthase (nh3), EC 6.3.1.5, 6.3.5.1
   ATP + Deamino-NAD+ + Ammonium => AMP + H+ + NAD+ + Diphosphate  (cytosol)
   Genes: 1157357.3.2411.peg

9. Nicotinate-nucleotide dimethylbenzimidazole phosphoribosyltransferase, EC 2.4.2.21
   5,6-Dimethylbenzimidazole + Nicotinate D-ribonucleotide => N1-(5-Phospho-alpha-D-ribosyl)-5,6-dimethylbenzimidazole + H+ + Nicotinate  (cytosol)

10. nucleotide phosphatase, EC 2.4.2.1
   H+ + Nicotinate + alpha-D-Ribose 1-phosphate <=> Nicotinate D-ribonucleoside + phosphate  (cytosol)
   Genes: S9W_RS04970 or S9W_RS04965

11. Nicotinate D-Ribonucleotide Phosphohydrolase, EC 3.1.3.-, 3.1.3.5
   H2O + Nicotinate D-ribonucleotide => Nicotinate D-ribonucleoside + phosphate  (cytosol)
   Genes: S9W_RS04590

Subsystem: NAD metabolism